Lactobacillus jensenii IM18-3 (Tjmoutinho/Lactobacillus): Pyrimidine metabolism
Organism: Lactobacillus jensenii
36 reactions and 25 genes.
The model file names no subsystems; reactions are grouped by the subsystem or pathway that their identifiers have in BiGG, VMH, KEGG or MetaCyc, so a group may be only a fragment of its pathway.

- ATP + CMP + H+ <=> ADP + CDP in the cytosol. ATP:CMP phosphotransferase (EC 2.7.4.14, 2.7.4.25), encoded by 1434654_._3_._peg_._909.
- ATP + CDP <=> ADP + CTP in the cytosol. ATP:CDP phosphotransferase (EC 2.7.4.6), encoded by 1434654_._3_._peg_._403.
- CTP + trdrd => H2O + dCTP + trdox in the cytosol. 2'-Deoxyuridine 5'-triphosphate:oxydized-thioredoxin 2'-oxidoreductase (EC 1.17.4.2), encoded by 1434654_._3_._peg_._1359.
- ATP + dCDP <=> ADP + dCTP in the cytosol. ATP:dCDP phosphotransferase (EC 2.7.4.6), encoded by 1434654_._3_._peg_._403.
- 2 H2O + dCTP <=> PPi + NH3 + H+ + dUMP in the cytosol. dCTP aminohydrolase (dUMP-forming) (EC 3.5.4.30), encoded by 1434654_._3_._peg_._1711.
- ATP + Deoxyuridine <=> ADP + H+ + dUMP in the cytosol. ATP:deoxyuridine 5'-phosphotransferase (EC 2.7.1.21), encoded by 1434654_._3_._peg_._205.
- ATP + H+ + dUMP <=> ADP + dUDP in the cytosol. ATP:dUMP phosphotransferase (EC 2.7.4.4, 2.7.4.9), encoded by 1434654_._3_._peg_._266.
- ATP + dUDP <=> ADP + dUTP in the cytosol. ATP:dUDP phosphotransferase (EC 2.7.4.6), encoded by 1434654_._3_._peg_._403.
- H2O + dUTP => PPi + 2 H+ + dUMP in the cytosol. dUTP nucleotidohydrolase (EC 3.6.1.19, 3.6.1.23), encoded by 1434654_._3_._peg_._1382 or 1434654_._3_._peg_._984.
- 5-10-Methylenetetrahydrofolate + dUMP => dTMP + Dihydrofolate in the cytosol. 5,10-Methylenetetrahydrofolate:dUMP C-methyltransferase (EC 2.1.1.45), encoded by 1434654_._3_._peg_._1653.
- ATP + Thymidine <=> ADP + H+ + dTMP in the cytosol. ATP:thymidine 5'-phosphotransferase (EC 2.7.1.21), encoded by 1434654_._3_._peg_._205.
- ATP + H+ + dTMP <=> ADP + dTDP in the cytosol. ATP:dTMP phosphotransferase (EC 2.7.4.12, 2.7.4.13, 2.7.4.9), encoded by 1434654_._3_._peg_._1147.
- ATP + dTDP <=> ADP + TTP in the cytosol. ATP:dTDP phosphotransferase (EC 2.7.4.6), encoded by 1434654_._3_._peg_._403.
- NADPH + H+ + trdox <=> NADP + trdrd in the cytosol. NADPH:oxidized-thioredoxin oxidoreductase (EC 1.6.4.5, 1.8.1.9), encoded by 1434654_._3_._peg_._1009 or 1434654_._3_._peg_._98.
- UTP + trdrd => H2O + dUTP + trdox in the cytosol. 2'-Deoxyuridine 5'-triphosphate:oxydized-thioredoxin 2'-oxidoreductase (EC 1.17.4.2), encoded by 1434654_._3_._peg_._1359.
- ATP + NH3 + UTP <=> ADP + Phosphate + CTP + 2 H+ in the cytosol. UTP:ammonia ligase(ADP-forming) (EC 6.3.4.2), encoded by 1434654_._3_._peg_._1113.
- ATP + H+ + dCMP <=> ADP + dCDP in the cytosol. ATP:dCMP phosphotransferase (EC 2.7.4.14, 2.7.4.25), encoded by 1434654_._3_._peg_._909.
- H2O + H+ + dCMP => NH3 + dUMP in the cytosol. dCMP aminohydrolase (EC 3.5.4.12), encoded by 1434654_._3_._peg_._86.
- ITP + Cytidine <=> CMP + H+ + IDP in the cytosol. ITP:cytidine 5'-phosphotransferase (EC 2.7.1.48), encoded by 1434654_._3_._peg_._909.
- ITP + Uridine <=> H+ + IDP + UMP in the cytosol. ITP:uridine 5'-phosphotransferase (EC 2.7.1.48), encoded by 1434654_._3_._peg_._917.
- GTP + Uridine <=> GDP + H+ + UMP in the cytosol. GTP:uridine 5'-phosphotransferase (EC 2.7.1.48), encoded by 1434654_._3_._peg_._917.
- ATP + H+ + UMP <=> ADP + UDP in the cytosol. ATP:UMP phosphotransferase (EC 2.7.4.14, 2.7.4.22, 2.7.4.4), encoded by 1434654_._3_._peg_._465 or 1434654_._3_._peg_._266.
- ATP + Uridine <=> ADP + H+ + UMP in the cytosol. ATP:uridine 5'-phosphotransferase (EC 2.7.1.48), encoded by 1434654_._3_._peg_._917.
- GTP + Cytidine <=> GDP + CMP + H+ in the cytosol. GTP:cytidine 5'-phosphotransferase (EC 2.7.1.-, 2.7.1.48), encoded by 1434654_._3_._peg_._917.
- H2O + 2',3'-Cyclic CMP => H+ + 3'-CMP in the cytosol. 2',3'-Cyclic CMP 3'-nucleotidohydrolase (EC 3.1.4.16), encoded by 1434654_._3_._peg_._894.
- H2O + 2',3'-Cyclic UMP => H+ + 3'-UMP in the cytosol. 2',3'-Cyclic UMP 3'-nucleotidohydrolase (EC 3.1.4.16), encoded by 1434654_._3_._peg_._894.
- H2O + 2 ATP + L-Glutamine + H2CO3 => 2 ADP + Phosphate + L-Glutamate + 2 H+ + Carbamoylphosphate in the cytosol. hydrogen-carbonate:L-glutamine amido-ligase (ADP-forming, carbamate-phosphorylating) (EC 6.3.5.5), encoded by 1434654_._3_._peg_._860 and 1434654_._3_._peg_._861.
- ATP + Cytidine <=> ADP + CMP + H+ in the cytosol. ATP:cytidine 5'-phosphotransferase (EC 2.7.1.-, 2.7.1.213, 2.7.1.48), encoded by 1434654_._3_._peg_._917.
- H2O + H+ + Deoxycytidine => NH3 + Deoxyuridine in the cytosol. Deoxycytidine aminohydrolase (EC 3.5.4.14, 3.5.4.5), encoded by 1434654_._3_._peg_._1711 or 1434654_._3_._peg_._259.
- H2O + H+ + Cytidine => NH3 + Uridine in the cytosol. Cytidine aminohydrolase (EC 3.5.4.5), encoded by 1434654_._3_._peg_._1711 or 1434654_._3_._peg_._259.
- Phosphate + Uridine <=> Uracil + Ribose 1-phosphate in the cytosol. Uridine:phosphate alpha-D-ribosyltransferase (EC 2.4.2.2, 2.4.2.3), encoded by 1434654_._3_._peg_._1344.
- Uracil + ribose-5-phosphate => H2O + Pseudouridine 5'-phosphate in the cytosol. uracil hydro-lyase (adding D-ribose 5-phosphate;pseudouridine-5'-phosphate-forming) (EC 3.2.-.-, 4.2.1.70), encoded by 1434654_._3_._peg_._280 and 1434654_._3_._peg_._862 and 1434654_._3_._peg_._906.
- Uracil + PRPP => PPi + H+ + UMP in the cytosol. UMP:diphosphate phospho-alpha-D-ribosyltransferase (EC 2.4.2.9), encoded by 1434654_._3_._peg_._201.
- ATP + UDP <=> ADP + UTP in the cytosol. ATP:UDP phosphotransferase (EC 2.7.4.6), encoded by 1434654_._3_._peg_._403.
- H2O + ATP + L-Glutamine + UTP => ADP + Phosphate + L-Glutamate + CTP + 2 H+ in the cytosol. UTP:L-glutamine amido-ligase (ADP-forming) (EC 6.3.4.2), encoded by 1434654_._3_._peg_._1113.
- UTP + Cytidine <=> UDP + CMP + H+ in the cytosol. UTP:cytidine 5'-phosphotransferase (EC 2.7.1.48), encoded by 1434654_._3_._peg_._917.

Genes: 1434654_._3_._peg_._909, 1434654_._3_._peg_._403, 1434654_._3_._peg_._1359, 1434654_._3_._peg_._86, 1434654_._3_._peg_._917, 1434654_._3_._peg_._894, 1434654_._3_._peg_._205, 1434654_._3_._peg_._280, 1434654_._3_._peg_._862, 1434654_._3_._peg_._906, 1434654_._3_._peg_._201, 1434654_._3_._peg_._1113, 1434654_._3_._peg_._860, 1434654_._3_._peg_._861, 1434654_._3_._peg_._1711, 1434654_._3_._peg_._1344, 1434654_._3_._peg_._266, 1434654_._3_._peg_._259, 1434654_._3_._peg_._465, 1434654_._3_._peg_._1382, 1434654_._3_._peg_._984, 1434654_._3_._peg_._1147, 1434654_._3_._peg_._1009, 1434654_._3_._peg_._98, 1434654_._3_._peg_._1653